Path2Models BMID000000141380: Aminobenzoate degradation
Organism: Granulicella tundricola MP5ACTX9
13 reactions and 5 genes.
The model assigns no subsystems; reactions are grouped by the KEGG pathway of their KEGG reaction, so a group may be only a fragment of its pathway. Arrows are two-way because the pipeline did not curate directions.

- H2O + benzaldehyde + NAD(+) <-> 2 H(+) + NADH(2-) + benzoate in the intracellular. Benzaldehyde:NAD+ oxidoreductase (EC 1.17.1.4, 1.2.1.21, 1.2.1.24, 1.2.1.28, 1.2.1.29, 1.2.1.3, 1.2.1.36, 1.2.1.39, 1.2.1.5, 1.2.1.64, 1.5.1.12), encoded by AciX9_1659.
- H2O + Benzoyl phosphate <-> 2 H(+) + benzoate + phosphate in the intracellular. Benzoyl phosphate phosphohydrolase (EC 3.6.1.7), encoded by AciX9_3043.
- H2O + benzaldehyde + NADP(+) <-> 2 H(+) + benzoate + NADPH in the intracellular. benzaldehyde:NADP+ oxidoreductase (EC 1.2.1.28, 1.2.1.5, 1.2.1.7), encoded by AciX9_1659.
- H2O + 4-hydroxybenzaldehyde + NAD(+) <-> 2 H(+) + NADH(2-) + 4-hydroxybenzoate in the intracellular. 4-hydroxybenzaldehyde:NAD+ oxidoreductase (EC 1.17.1.4, 1.2.1.28, 1.2.1.64, 1.2.1.67), encoded by AciX9_1659.
- H2O + NADP(+) + 4-hydroxybenzaldehyde <-> 2 H(+) + 4-hydroxybenzoate + NADPH in the intracellular. 4-Hydroxybenzaldehyde:NADP+ oxidoreductase (EC 1.2.1.-, 1.2.1.64, 1.2.1.7), encoded by AciX9_1659.
- H2O + 3,4-dihydroxybenzoate + formaldehyde + NAD(+) <-> H(+) + NADH(2-) + dioxygen + vanillate in the intracellular. vanillate:oxygen oxidoreductase (demethylating) (EC 1.14.13.82), encoded by AciX9_2176.
- 3 H(+) + 2-hydroxy-4-nitrophenolate + dioxygen <-> nitrite + H2O + benzene-1,2,4-triol in the intracellular. R05265 (EC 1.14.-.-), encoded by AciX9_0368.
- H(+) + dioxygen + nitrobenzene <-> nitrite + catechol in the intracellular. nitrobenzene 1,2-dioxygenase (EC 1.14.-.-), encoded by AciX9_0368.
- dioxygen + aniline <-> NH4(+) + catechol in the intracellular. aniline dioxygenase (EC 1.14.-.-), encoded by AciX9_0368.
- boric acid + phenol <-> phenylboronic acid + dioxygen in the intracellular. R07697 (EC 1.14.-.-), encoded by AciX9_0368.
- H(+) + cob(I)alamin + vanillate <-> 3,4-dihydroxybenzoate + Methylcobalamin in the intracellular. R07668 (EC 2.1.1.-), encoded by AciX9_2176.
- 3,4-dihydroxybenzoate + 5-methyltetrahydrofolate(2-) <-> (6S)-5,6,7,8-tetrahydrofolate + vanillate in the intracellular. RXN-2.c (EC 2.1.1.-), encoded by AciX9_2176.
- H2O + crotonoyl-CoA(4-) <-> (S)-3-hydroxybutanoyl-CoA(4-) in the intracellular. (S)-3-Hydroxybutanoyl-CoA hydro-lyase (EC 4.2.1.-, 4.2.1.116, 4.2.1.17, 4.2.1.55), encoded by AciX9_2966.

Genes: AciX9_1659, AciX9_0368, AciX9_2176, AciX9_3043, AciX9_2966